A KEGG organism pathway
Organism: Aminobacter sp. Y103A (Prokaryotes > Bacteria > Alphaproteobacteria > Aminobacter)
Derived from the reference map by orthology, which does not show that the pathway is active here.

Reaction sequence 1
(1) L-Glutamate => gamma-L-Glutamyl-L-cysteine. ATP + L-Glutamate + L-Cysteine <=> ADP + Orthophosphate + gamma-L-Glutamyl-L-cysteine (R00894, EC 6.3.2.2). Catalysed by glutamate---cysteine ligase: Amn_14430.
(2) gamma-L-Glutamyl-L-cysteine => Glutathione. ATP + gamma-L-Glutamyl-L-cysteine + Glycine <=> ADP + Orthophosphate + Glutathione (R00497, EC 6.3.2.3). Catalysed by glutathione synthase: Amn_00800.

Further reactions
5-Oxoproline => L-Glutamate. ATP + 5-Oxoproline + 2 H2O <=> ADP + Orthophosphate + L-Glutamate (R00251, EC 3.5.2.9). Catalysed by 5-oxoprolinase (ATP-hydrolysing): Amn_01960.
NADPH + Glutathione disulfide => NADP+ + Glutathione. 2 Glutathione + NADP+ <=> Glutathione disulfide + NADPH + H+ (R00115, EC 1.8.1.7). Catalysed by glutathione reductase (NADPH): Amn_32860.
Glutathione => Cys-Gly + L-Glutamate. Glutathione + H2O <=> Cys-Gly + L-Glutamate (R00494, EC 3.4.19.13). Catalysed by gamma-glutamyltranspeptidase / glutathione hydrolase: Amn_04120.
Cys-Gly => Glycine + L-Cysteine. Cys-Gly + H2O <=> L-Cysteine + Glycine (R00899, EC 3.4.11.1, 3.4.11.2). Catalysed by leucyl aminopeptidase: Amn_07450, Amn_19500; aminopeptidase N: Amn_17730.
Glutathione + L-Amino acid => (5-L-Glutamyl)-L-amino acid + Cys-Gly. Glutathione + L-Amino acid <=> Cys-Gly + (5-L-Glutamyl)-L-amino acid (R01262, EC 2.3.2.2). Catalysed by gamma-glutamyltranspeptidase / glutathione hydrolase: Amn_04120.
RX + Glutathione => R-S-Glutathione. RX + Glutathione <=> Halide + R-S-Glutathione (R03522, EC 2.5.1.18). Catalysed by glutathione S-transferase: Amn_01080, Amn_04560, Amn_06130, Amn_06530, Amn_19610, Amn_20010, Amn_38410, Amn_38970, Amn_45410, Amn_46100, Amn_46800, Amn_48250, Amn_49010, Amn_pa03360.
R-S-Glutathione => R-S-Cysteinylglycine + L-Glutamate. R-S-Glutathione + H2O <=> R-S-Cysteinylglycine + L-Glutamate (R03916, EC 2.3.2.2). Catalysed by gamma-glutamyltranspeptidase / glutathione hydrolase: Amn_04120.
R-S-Cysteinylglycine => S-Substituted L-cysteine + Glycine. R-S-Cysteinylglycine + H2O <=> S-Substituted L-cysteine + Glycine (R04951, EC 3.4.11.1, 3.4.11.2). Catalysed by leucyl aminopeptidase: Amn_07450, Amn_19500; aminopeptidase N: Amn_17730.
Glutathione <=> Cys-Gly + 5-Oxoproline (R11861, EC 4.3.2.7). Catalysed by glutathione-specific gamma-glutamylcyclotransferase: Amn_34700, Amn_46220.
Glutathione => Glutathione disulfide. 2 Glutathione + ROOH <=> Glutathione disulfide + H2O + ROH (R12578, EC 1.11.1.27). Catalysed by glutaredoxin/glutathione-dependent peroxiredoxin: Amn_16280.
NADP+ => NADPH. Isocitrate + NADP+ <=> 2-Oxoglutarate + CO2 + NADPH + H+ (R00267, EC 1.1.1.42). Catalysed by isocitrate dehydrogenase: Amn_25300.
NADP+ => NADPH. 6-Phospho-D-gluconate + NADP+ <=> D-Ribulose 5-phosphate + CO2 + NADPH + H+ (R01528, EC 1.1.1.44). Catalysed by 6-phosphogluconate dehydrogenase: Amn_04420.
NADP+ => NADPH. beta-D-Glucose 6-phosphate + NADP+ <=> D-Glucono-1,5-lactone 6-phosphate + NADPH + H+ (R02736, EC 1.1.1.363, 1.1.1.49). Catalysed by glucose-6-phosphate 1-dehydrogenase: Amn_14010.
L-Ornithine => Putrescine. L-Ornithine <=> Putrescine + CO2 (R00670, EC 4.1.1.17). Catalysed by ornithine decarboxylase: Amn_36540, Amn_42690.

This pathway is Glutathione metabolism - Aminobacter sp. Y103A.
KEGG pathway amis00480
Class: Metabolism > Metabolism of other amino acids

Modules complete in this genome
Glutathione biosynthesis, glutamate => glutathione (M00118)
